Fatty Acid Oxidation (Laurate) (PW384233)

Organism: Escherichia coli O113:H21
Category: Metabolic
Propagated by homology from PW001020

Description
Fatty acid oxidation is also known as beta-oxidation. Fatty acids are an important energy source because they are anhydrous and can be reduced. Fatty acids are good sources of energy as they yield more energy than carbohydrates. The fatty acid oxidation pathway degrades fatty acids into acetyl-CoA under anaerobic and aerobic conditions. Enzymes of this pathway can process short and long chain fatty acids. The first step in the pathway is the conversion of acyl-CoA to enoyl-CoA. The pathway continues in a cycle, each turn removing two carbon atoms from the input acyl-CoA to produce acetyl-CoA. Each turn also produces NADH.